One subsystem of 487.517 (emmamglass/Bacterial_Pathogens_GENRE_Database), a genome-scale metabolic model of Neisseria meningitidis: 6 reactions and 19 genes.
The model file names no subsystems; reactions are grouped by the subsystem or pathway that their identifiers have in BiGG, VMH, KEGG or MetaCyc, so a group may be only a fragment of its pathway.
Gene identifiers with a prefix, such as sali:L593_11230, appear to be sequence matches in KEGG and can belong to other species.

1. Hydrogen selenide:NADP+ oxidoreductase, EC 1.8.1.-, 1.8.1.9
   3 NADPH + 4 H+ + Selenite <-> 3 NADP + Selenide + 3 H2O  (cytosol)
   Genes: sali:L593_11230 or nma:NMA1538 or hdl:HALDL1_09755 or git:C6V83_10585 or ipo:Ilyop_2474 or myv:G155_13275

2. methaneselenol:NADP+ oxidoreductase, EC 1.8.1.9
   Methylselenic acid + 2 NADPH + 3 H+ <-> Methaneselenol + 2 H2O + 2 NADP  (cytosol)
   Genes: sali:L593_11230 or nma:NMA1538 or hdl:HALDL1_09755 or git:C6V83_10585 or ipo:Ilyop_2474 or myv:G155_13275

3. ATP:selenate adenylyltransferase, EC 2.7.7.4
   Selenate + ATP <-> Adenylylselenate + PPi  (cytosol)
   Genes: nma:NMA1364 or sno:Snov_3279 or nma:NMA1365 or pmob:HG718_01310 or rpt:Rpal_0824 or taz:TREAZ_1731 or eal:EAKF1_ch3242 or brk:CWS35_01960 or met:M446_5479

4. 5-methyltetrahydropteroyltri-L-glutamate:L-selenohomocysteine Se-methyltransferase, EC 2.1.1.13, 2.1.1.14
   Selenohomocysteine + 5-Methyltetrahydropteroyltri-L-glutamate <-> Tetrahydropteroyltri-L-glutamate + Selenomethionine  (cytosol)
   Genes: nmx:NMA510612_1273 or daa:AKL17_2636

5. Selenomethionine:tRNAMet ligase (AMP-forming), EC 6.1.1.10
   Selenomethionine + ATP + 2 H+ + tRNA(Met) <-> Selenomethionyl-tRNA(Met) + PPi + AMP  (cytosol)
   Genes: nmx:NMA510612_0298

6. O-phosphorylhomoserine phosphate-lyase (adding selenocysteine), EC 2.5.1.48
   Selenocysteine + O-Phosphorylhomoserine <-> Selenocystathionine + Phosphate  (cytosol)
   Genes: nme:NMB0802

Subsystem: Selenocompound metabolism